Neomycin, kanamycin and gentamicin biosynthesis in an organism or community that the file does not name
Subsystem of kegg_model (ArnaudBelcour/kegg2bipartitegraph), a genome-scale metabolic model of an organism or community that the file does not name. It holds 78 reactions and 59 genes.

- UDP-glucose + NAD+ => UDP-3-ketoglucose + NADH + H+ in the cytosol. UDP-glucose:NAD+ 3-oxidoreductase, encoded by K16015 or K20571.
- UDP-3-ketoglucose + L-Glutamate => UDP-kanosamine + 2-Oxoglutarate in the cytosol. UDP-3-ketoglucose:L-glutamate aminotransferase, encoded by K16016 or K20572.
- Kanamycin B + 2-Oxoglutarate + Oxygen => 2'-Dehydrokanamycin A + Succinate + Ammonia + CO2 in the cytosol. kanamycin-B,2-oxoglutarate:oxygen oxidoreductase (deaminating, 2'-hydroxylating), encoded by K20574.
- Kanamycin A + 2-Oxoglutarate => 6'-Oxokanamycin X + L-Glutamate in the cytosol. kanamycin-A:2-oxoglutarate aminotransferase, encoded by K20568.
- ATP + L-Glutamate + Acyl-carrier protein => ADP + Orthophosphate + gamma-L-Glutamyl-[acp] in the cytosol. L-glutamate:[acyl-carrier protein] ligase (ADP-forming), encoded by K13559.
- gamma-L-Glutamyl-[acp] => 4-Aminobutyryl-[acp] + CO2 in the cytosol. gamma-L-glutamyl-[acp] carboxy-lyase (4-aminobutyryl-[acp]-forming), encoded by K13560.
- ATP + L-Glutamate + 4-Aminobutyryl-[acp] => ADP + Orthophosphate + 4-(gamma-L-Glutamylamino)butanoyl-[acp] in the cytosol. L-glutamate:4-aminobutyryl-[acp] ligase (ADP-forming), encoded by K13559.
- 4-(gamma-L-Glutamylamino)butanoyl-[acp] + Reduced FMN + Oxygen => 4-(gamma-L-Glutamylamino)-(2S)-2-hydroxybutanoyl-[acp] + FMN + H2O in the cytosol. 4-(gamma-L-glutamylamino)butanoyl-[acp],reduced-FMN:oxygen oxidoreductase, encoded by K13561.
- 4-(gamma-L-Glutamylamino)-(2S)-2-hydroxybutanoyl-[acp] + Ribostamycin => Acyl-carrier protein + gamma-L-Glutamyl-butirosin B in the cytosol. 4-(gamma-L-glutamylamino)-(S)-2-hydroxybutanoyl-[acp]:ribostamycin 4-(gamma-L-glutamylamino)-(S)-2-hydroxybutanoate transferase, encoded by K13563.
- gamma-L-Glutamyl-butirosin B => Butirosin B + 5-Oxoproline in the cytosol. gamma-L-glutamyl-butirosin-B gamma-glutamyl cyclotransferase (5-oxoproline-forming), encoded by K13564.
- Butirosin B => Butirosin A in the cytosol. R08911, encoded by K20569 or K20570.
- 6'-Oxo-G418 + L-Glutamate => Antibiotic JI-20B + 2-Oxoglutarate in the cytosol. antibiotic-JI-20B:2-oxoglutarate aminotransferase, encoded by K20597.
- Neamine + 2-Oxoglutarate => 6'-Dehydro-6'-oxoparomamine + L-Glutamate in the cytosol. neamine:2-oxoglutarate aminotransferase, encoded by K13553 or K20567 or K20568.
- 6'-Oxo-G418 + L-Glutamate => Antibiotic JI-20Ba + 2-Oxoglutarate in the cytosol. antibiotic-JI-20Ba:2-oxoglutarate aminotransferase, encoded by K20596.
- Kanamycin B + 2-Oxoglutarate => 6'-Oxokanamycin C + L-Glutamate in the cytosol. kanamycin-B:2-oxoglutarate aminotransferase, encoded by K20568.
- 6'-Oxogentamicin X2 + L-Glutamate => Antibiotic JI-20A + 2-Oxoglutarate in the cytosol. antibiotic-JI-20A:2-oxoglutarate aminotransferase, encoded by K20596.
- Paromomycin II + 2-Oxoglutarate => 6'''-Deamino-6'''-oxoparomomycin II + L-Glutamate in the cytosol. paromomycin-II:2-oxoglutarate aminotransferase, encoded by K20585.
- 3''-Oxogentamicin A2 + L-Glutamate => 3''-Amino-3''-deoxygentamicin A2 + 2-Oxoglutarate in the cytosol. 3''-dehydro-3''-amino-gentamicin-A2:2-oxoglutarate aminotransferase, encoded by K20591.
- Neomycin C + 2-Oxoglutarate => 6'''-Deamino-6'''-oxoneomycin C + L-Glutamate in the cytosol. 2-oxoglutarate:neomycin-C aminotransferase, encoded by K20567.
- 2'-Deamino-2'-hydroxyneamine + 2-Oxoglutarate => 2'-Deamino-2'-hydroxy-6'-dehydroparomamine + L-Glutamate in the cytosol. 2'-deamino-2'-hydroxyneamine:2-oxoglutarate aminotransferase, encoded by K20568.
- S-Adenosyl-L-methionine + 3''-Amino-3''-deoxygentamicin A2 => S-Adenosyl-L-homocysteine + Gentamicin A in the cytosol. S-adenosyl-L-methionine:3''-dehydro-3''-amino-gentamicin-A2 N-methyltransferase, encoded by K20592.
- Gentamicin A + Methylcobalamin + S-Adenosyl-L-methionine + H+ + e- => Gentamicin X2 + Cob(II)alamin + 5'-Deoxyadenosine + L-Methionine in the cytosol. S-adenosyl-L-methionine:methylcob(III)alamin:gentamicin-A methyltransferase, encoded by K20593.
- Gentamicin X2 + FAD => 6'-Oxogentamicin X2 + FADH2 in the cytosol. R11295, encoded by K20595.
- Gentamicin X2 + 2 S-Adenosyl-L-methionine + Reduced acceptor => Antibiotic G-418 + 5'-Deoxyadenosine + L-Methionine + S-Adenosyl-L-homocysteine + Acceptor in the cytosol. S-adenosyl-L-methionine:gentamicin X2 C6'-methyltransferase, encoded by K20594.
- Antibiotic G-418 + FAD => 6'-Oxo-G418 + FADH2 in the cytosol. R11296, encoded by K20595.
- Antibiotic JI-20A => Gentamicin C1a in the cytosol. R11302, encoded by K20598.
- Antibiotic JI-20Ba => Gentamicin C2a in the cytosol. R11303, encoded by K20598.
- Antibiotic JI-20B => Gentamicin C2 in the cytosol. R11304, encoded by K20598.
- Gentamicin C2 => Gentamicin C2a in the cytosol. R11300, encoded by K20597.
- Antibiotic JI-20B => Antibiotic JI-20Ba in the cytosol. R11301, encoded by K20597.
- UDP-kanosamine + Nebramine => UDP + Tobramycin in the cytosol. UDP-alpha-D-kanosamine:nebramine alpha-D-kanosaminyltransferase, encoded by K20578.
- Tobramycin + Carbamoyl phosphate + ATP + H2O => Nebramycin 5' + AMP + Diphosphate + Orthophosphate in the cytosol. tobramycin:carbamoyl-phosphate ligase (AMP,phosphate-forming), encoded by K20579.
- UDP-kanosamine + Paromamine => UDP + Kanamycin C in the cytosol. UDP-alpha-D-kanosamine:paromamine 1-alpha-D-kanosaminyltransferase, encoded by K20573.
- Kanamycin C + Oxygen => 6'-Oxokanamycin C + Hydrogen peroxide in the cytosol. kanamycin-C:oxygen 6'-oxidoreductase, encoded by K20566.
- UDP-kanosamine + Neamine => UDP + Kanamycin B in the cytosol. UDP-alpha-D-kanosamine:neamine 1-alpha-D-kanosaminyltransferase, encoded by K20573.
- Kanamycin B + Carbamoyl phosphate + ATP + H2O => Nebramycin factor 4 + AMP + Diphosphate + Orthophosphate in the cytosol. kanamycin-B:carbamoyl-phosphate ligase (AMP,phosphate-forming), encoded by K20579.
- UDP-kanosamine + 2'-Deamino-2'-hydroxyneamine => UDP + Kanamycin A in the cytosol. UDP-alpha-D-kanosamine:2'-deamino-2'-hydroxyneamine 1-alpha-D-kanosaminyltransferase, encoded by K20573.
- Kanamycin A + NADP+ => 2'-Dehydrokanamycin A + NADPH + H+ in the cytosol. kanamycin-A:NADP+ oxidoreductase, encoded by K20152.
- Kanamycin A + Carbamoyl phosphate + ATP + H2O => 6''-O-Carbamoylkanamycin A + AMP + Diphosphate + Orthophosphate in the cytosol. kanamycin-A:carbamoyl-phosphate ligase (AMP,phosphate-forming), encoded by K20579.
- UDP-kanosamine + 2'-Deamino-2'-hydroxyparomamine => UDP + Kanamycin X in the cytosol. UDP-alpha-D-kanosamine:2'-deamino-2'-hydroxyparomamine 1-alpha-D-kanosaminyltransferase, encoded by K20573.
- Kanamycin X + Oxygen => 6'-Oxokanamycin X + Hydrogen peroxide in the cytosol. kanamycin-X:oxygen 6'-oxidoreductase, encoded by K20566.
- Paromomycin II => Paromomycin in the cytosol. paromomycin-II 5'''-epimerase, encoded by K20588.
- UDP-glucose + Neamine => UDP + 3''-Deamino-3''-hydroxykanamycin B in the cytosol. UDP-alpha-D-glucose:neamine alpha-D-glucosyltransferase, encoded by K20573.
- Neamine + S-Adenosyl-L-methionine + Reduced acceptor => 4'-Oxonebramine + L-Methionine + 5'-Deoxyadenosine + Acceptor + H2O in the cytosol. R11275, encoded by K20575.
- 4'-Oxonebramine + NADPH + H+ => Nebramine + NADP+ in the cytosol. nebramine:NADP+ 4'-oxidoreductase, encoded by K20576.
- Paromomycin II => 5'''-epi-Lividomycin B in the cytosol. R11287, encoded by K20586 or K20587.
- 5'''-epi-Lividomycin B => Lividomycin B in the cytosol. 5'''-epi-lividomycin-B 5'''-epimerase, encoded by K20588.
- Neomycin C => Neomycin B in the cytosol. neomycin-C 5'''-epimerase, encoded by K13557.
- UDP-glucose + 2'-Deamino-2'-hydroxyneamine => UDP + Kanamycin D in the cytosol. UDP-alpha-D-glucose:2'-deamino-2'-hydroxyneamine alpha-D-glucosyltransferase, encoded by K20573.
- 5-Phospho-alpha-D-ribose 1-diphosphate + Neamine => Diphosphate + 5''-Phosphoribostamycin in the cytosol. 5-phospho-alpha-D-ribose 1-diphosphate:neamine phosphoribosyltransferase;, encoded by K13554.
- 5''-Phosphoribostamycin + H2O => Ribostamycin + Orthophosphate in the cytosol. 5''-phosphoribostamycin phosphohydrolase, encoded by K13555.
- Ribostamycin + NAD+ => 3''-Oxoribostamycin + NADH + H+ in the cytosol. ribostamycin:NAD+ 3''-oxidoreductase, encoded by K20569.
- 3''-Oxoribostamycin + NADPH + H+ => Xylostasin + NADP+ in the cytosol. xylostasin:NADP+ 3''-oxidoreductase, encoded by K20570.
- UDP-N-acetyl-alpha-D-glucosamine + Ribostamycin => UDP + 2'''-N-Acetyl-6'''-deamino-6'''-hydroxyneomycin C in the cytosol. UDP-N-acetyl-alpha-D-glucosamine:ribostamycin N-acetyl-D-glucosaminyltransferase, encoded by K13556.
- 2'''-N-Acetyl-6'''-deamino-6'''-hydroxyneomycin C + H2O => 6'''-Deamino-6'''-hydroxyneomycin C + Acetate in the cytosol. 2'''-acetyl-6'''-hydroxyneomycin-C hydrolase (acetate-forming), encoded by K17078.
- 6'''-Deamino-6'''-hydroxyneomycin C + Oxygen => 6'''-Deamino-6'''-oxoneomycin C + Hydrogen peroxide in the cytosol. 6'''-deamino-6'''-hydroxyneomycin-C:oxygen 6'''-oxidoreductase, encoded by K20565.
- ATP + D-Glucose => ADP + D-Glucose 6-phosphate in the cytosol. ATP:D-glucose 6-phosphotransferase, encoded by K00844 or K00845 or K12407 or K25026.
- D-Glucose 6-phosphate => 2-Deoxy-scyllo-inosose + Orthophosphate in the cytosol. D-glucose-6-phosphate phosphate-lyase (2-deoxy-scyllo-inosose-forming), encoded by K13546.
- 2-Deoxy-scyllo-inosose + L-Glutamine => 2-Deoxy-scyllo-inosamine + 2-Oxoglutaramate in the cytosol. L-glutamine:2-deoxy-scyllo-inosose aminotransferase, encoded by K13547.
- 2-Deoxy-scyllo-inosamine + S-Adenosyl-L-methionine => 3-Amino-2,3-dideoxy-scyllo-inosose + L-Methionine + 5'-Deoxyadenosine in the cytosol. 2-deoxy-scyllo-inosamine:S-adenosyl-L-methionine 1-oxidoreductase, encoded by K13549.
- 3-Amino-2,3-dideoxy-scyllo-inosose + L-Glutamine => 2-Deoxystreptamine + 2-Oxoglutaramate in the cytosol. L-glutamine:3-amino-2,3-dideoxy-scyllo-inosose aminotransferase, encoded by K13547.
- UDP-N-acetyl-alpha-D-glucosamine + 2-Deoxystreptamine => UDP + 2'-N-Acetylparomamine in the cytosol. UDP-N-acetyl-alpha-D-glucosamine:2-deoxystreptamine N-acetyl-D-glucosaminyltransferase, encoded by K13550.
- 2'-N-Acetylparomamine + H2O => Paromamine + Acetate in the cytosol. 2'-N-acetylparomamine hydrolase (acetate-forming), encoded by K13551 or K17078.
- Paromamine + Oxygen => 6'-Dehydro-6'-oxoparomamine + Hydrogen peroxide in the cytosol. paromamine:oxygen 6'-oxidoreductase, encoded by K13552 or K20565 or K20566 or K20577.
- UDP-D-xylose + Paromamine => UDP + Gentamicin A2 in the cytosol. UDP-D-xylose:paromamine alpha-D-xylosyltransferase, encoded by K20589.
- Gentamicin A2 + NAD+ => 3''-Oxogentamicin A2 + NADH + H+ in the cytosol. gentamicin-A2:NAD+ 3''-oxidoreductase, encoded by K20590.
- 5-Phospho-alpha-D-ribose 1-diphosphate + Paromamine => Diphosphate + 5''-Phosphoribosylparomamine in the cytosol. paromamine:5-phospho-alpha-D-ribose-1-diphosphate phosphoribosyltransferase, encoded by K20580.
- 5''-Phosphoribosylparomamine + H2O => 5-Ribosylparomamine + Orthophosphate in the cytosol. 5''-phosphoribosylparomamine phosphohydrolase, encoded by K20581.
- UDP-N-acetyl-alpha-D-glucosamine + 5-Ribosylparomamine => UDP + 2'''-N-Acetyl-6'''-deamino-6'''-hydroxyparomomycin II in the cytosol. UDP-N-acetyl-alpha-D-glucosamine:5-ribosylparomamine N-acetyl-D-glucosaminyltransferase, encoded by K20582.
- 2'''-N-Acetyl-6'''-deamino-6'''-hydroxyparomomycin II + H2O => 6'''-Deamino-6'''-hydroxyparomomycin II + Acetate in the cytosol. 2'''-N-acetyl-6'''-deamino-6'''-hydroxyparomomycin-II hydrolase (acetate-forming), encoded by K20583.
- 6'''-Deamino-6'''-hydroxyparomomycin II + Oxygen => 6'''-Deamino-6'''-oxoparomomycin II + Hydrogen peroxide in the cytosol. 6'''-deamino-6'''-hydroxyparomomycin-II:oxygen 6'''-oxidoreductase, encoded by K20584.
- Paromamine + S-Adenosyl-L-methionine + Reduced acceptor => 4'-Oxolividamine + L-Methionine + 5'-Deoxyadenosine + Acceptor + H2O in the cytosol. R11274, encoded by K20575.
- 4'-Oxolividamine + NADPH + H+ => Lividamine + NADP+ in the cytosol. lividamine:NADP+ 4'-oxidoreductase, encoded by K20576.
- Lividamine + Oxygen => 6'-Oxolividamine + Hydrogen peroxide in the cytosol. lividamine:oxygen 6'-oxidoreductase, encoded by K20577.
- UDP-glucose + 2-Deoxystreptamine => UDP + 2'-Deamino-2'-hydroxyparomamine in the cytosol. UDP-alpha-D-glucose:2-deoxystreptamine 4-O-alpha-D-glucosyltransferase, encoded by K13550.
- 2'-Deamino-2'-hydroxyparomamine + Oxygen => 2'-Deamino-2'-hydroxy-6'-dehydroparomamine + Hydrogen peroxide in the cytosol. 2'-deamino-2'-hydroxyparomamine:oxygen 6'-oxidoreductase, encoded by K20566.
- 2-Deoxy-scyllo-inosamine + NADP+ => 3-Amino-2,3-dideoxy-scyllo-inosose + NADPH + H+ in the cytosol. 2-deoxy-scyllo-inosamine:NADP+ 1-oxidoreductase, encoded by K13548.
- 2-Deoxy-scyllo-inosamine + NAD+ => 3-Amino-2,3-dideoxy-scyllo-inosose + NADH + H+ in the cytosol. 2-deoxy-scyllo-inosamine:NAD+ oxidoreductase, encoded by K13548.